NT5005 (franciscozorrilla/melanie_screen_GEMs): Nucleotide Metabolism
Organism: an organism or community that the file does not name
3 reactions and 3 genes.
The model file names no subsystems; reactions are grouped by the subsystem or pathway that their identifiers have in BiGG, VMH, KEGG or MetaCyc, so a group may be only a fragment of its pathway.

reaction | equation | compartment | EC | gene rule | PMID
Adenylate kinase (Inorganic triphosphate) | AMP + Inorganic triphosphate <-> ADP + Diphosphate | cytosol | 2.7.4.3 | NZ_CP022413_2_2461 | -
CTP synthase  NH3 | ATP + Ammonium + UTP -> ADP + CTP + 2 H+ + Phosphate | cytosol | 6.3.4.2 | NZ_CP022413_2_2701 | -
5-Methylcytosine aminohydrolase | H+ + H2O + 5-Methylcytosine <-> Ammonium + Thymine | cytosol | 3.5.4.1 | NZ_CP022413_2_2745 | -

Genes: NZ_CP022413_2_2461, NZ_CP022413_2_2701, NZ_CP022413_2_2745